One subsystem of KBase model GCF_000012905.2, a genome-scale metabolic model of Cereibacter sphaeroides 2.4.1: 11 reactions and 10 genes.
The model file names no subsystems; reactions are grouped by the subsystem or pathway that their identifiers have in BiGG, VMH, KEGG or MetaCyc, so a group may be only a fragment of its pathway.

1. pyridoxine 5'-phosphate synthase, EC 2.6.99.2
   1-deoxy-D-xylulose5-phosphate + 3-Amino-2-oxopropyl phosphate => 2 H2O + Phosphate + H+ + Pyridoxine phosphate  (cytosol)
   Genes: RSP_1672

2. ATP:pyridoxine 5'-phosphotransferase, EC 2.7.1.-, 2.7.1.35
   ATP + Pyridoxol <=> ADP + H+ + Pyridoxine phosphate  (cytosol)
   Genes: RSP_1920

3. Pyridoxine 5-phosphate:oxygen oxidoreductase (deaminating), EC 1.4.3.5
   O2 + Pyridoxine phosphate => Pyridoxal phosphate + H2O2  (cytosol)
   Genes: RSP_2345

4. ATP:pyridoxal 5'-phosphotransferase, EC 2.7.1.35
   ATP + Pyridoxal <=> ADP + Pyridoxal phosphate + H+  (cytosol)
   Genes: RSP_1920

5. D-erythrose 4-phosphate:NAD+ oxidoreductase, EC 1.2.1.72
   H2O + NAD + D-Erythrose4-phosphate => NADH + 2 H+ + 4-Phosphoerythronate  (cytosol)
   Genes: RSP_2959 and RSP_3269 and RSP_4211

6. NAD-dependent threonine 4-phosphate dehydrogenase, EC 1.1.1.262
   NAD + 4-(Phosphonooxy)-threonine <=> NADH + H+ + 2-Amino-3-oxo-4-phosphonooxybutyrate  (cytosol)
   Genes: RSP_2904 and RSP_3406

7. O-Phospho-4-hydroxy-L-threonine phospho-lyase (adding water), EC 4.2.3.1
   H2O + 4-(Phosphonooxy)-threonine => Phosphate + 4-Hydroxy-L-threonine  (cytosol)
   Genes: RSP_1831

8. ATP:pyridoxal 5'-phosphotransferase, EC 2.7.1.35
   ATP + PM <=> ADP + H+ + Pyridoxamine phosphate  (cytosol)
   Genes: RSP_1920

9. Pyridoxamine-5'-phosphate:oxygen oxidoreductase (deaminating), EC 1.4.3.5
   H2O + O2 + Pyridoxamine phosphate => NH3 + Pyridoxal phosphate + H2O2  (cytosol)
   Genes: RSP_2345

10. O-Phospho-4-hydroxy-L-threonine:2-oxoglutarate aminotransferase, EC 2.6.1.52
   2-Oxoglutarate + 4-(Phosphonooxy)-threonine <=> L-Glutamate + 2-Oxo-3-hydroxy-4-phosphobutanoate  (cytosol)
   Genes: RSP_1351

11. Pyridoxal 5-phosphate synthase
   L-Glutamine + Glyceraldehyde3-phosphate + D-Ribulose5-phosphate => 3 H2O + Phosphate + Pyridoxal phosphate + L-Glutamate + H+  (cytosol)

Subsystem: Vitamin B6 metabolism